Lysine biosynthesis in an organism or community that the file does not name
Subsystem of Liners_draftGEM_v4 (V-Varga/Vaginomics__GEMs_MCMM), a genome-scale metabolic model of an organism or community that the file does not name. It holds 6 reactions and 8 genes.

1. UDP N acetylmuramoyl L alanyl D glutamate L meso 2 6 diaminoheptanedioate gamma ligase ADP forming (R02788), EC 6.3.2.13
   ATP + meso 2 6 Diaminoheptanedioate + UDP N acetylmuramoyl L alanyl D glutamate <=> ADP + Orthophosphate + UDP N acetylmuramoyl L alanyl gamma D glutamyl meso 2 6 diaminopimelate  (system)
   Genes: GYK47_04025
   Note: Included by getKEGGModelForOrganism (without HMMs)

2. UDP N acetylmuramoyl L alanyl D glutamyl meso 2 6 diaminoheptanedioate D alanyl D alanine ligase ADP forming (R04617), EC 6.3.2.10
   ATP + D Alanyl D alanine + UDP N acetylmuramoyl L alanyl gamma D glutamyl meso 2 6 diaminopimelate <=> ADP + Orthophosphate + UDP N acetylmuramoyl L alanyl D glutamyl 6 carboxy L lysyl D alanyl D alanine  (system)
   Genes: GYK47_06390 or Liners_WP_006734223.1
   Note: Included by getKEGGModelForOrganism (without HMMs)

3. Acetyl-L,L-diaminopimelate aminotransferase (R04467), EC 2.6.1.-
   2_Oxoglutarate + N6 Acetyl LL 2 6 diaminoheptanedioate <=> L_Glutamate + N Acetyl L 2 amino 6 oxopimelate  (system)
   Genes: GYK47_06485 or Liners_WP_102720297.1
   Note: Included by getKEGGModelForOrganism (without HMMs)

4. L-pyrrolysine synthase (R10013)
   2R 3R 3 Methylglutamyl 5 semialdehyde N6 lysine <=> H2O + L_Pyrrolysine  (system)
   Note: Included by getKEGGModelForOrganism (without HMMs). Spontaneous reaction

5. N6 Acetyl LL 2 6 diaminoheptanedioate amidohydrolase (R02733), EC 3.5.1.47
   H2O + N6 Acetyl LL 2 6 diaminoheptanedioate <=> Acetate + LL 2 6 Diaminoheptanedioate  (system)
   Genes: Liners_WP_006734749.1
   Note: Included by getKEGGModelForOrganism (using HMMs)

6. N Succinyl LL 2 6 diaminoheptanedioate amidohydrolase (R02734), EC 3.5.1.18
   H2O + N Succinyl LL 2 6 diaminoheptanedioate <=> Succinate + LL 2 6 Diaminoheptanedioate  (system)
   Genes: Liners_WP_164785738.1 or Liners_WP_164786008.1
   Note: Included by getKEGGModelForOrganism (using HMMs)